Inorganic Ion Transport and Metabolism in an organism or community that the file does not name
Subsystem of SRR9274648.asm1 (Gibbons-Lab/2021_microbiome_course_data), a genome-scale metabolic model of an organism or community that the file does not name. It holds 46 reactions and 46 genes.
The model file names no subsystems; reactions are grouped by the subsystem or pathway that their identifiers have in BiGG, VMH, KEGG or MetaCyc, so a group may be only a fragment of its pathway.

1. Copper (Cu+2) ABC transporter (periplasm) (CU2abcpp), EC 3.6.3.4
   ATP [cytosol] + Copper [cytosol] + H2O [cytosol] -> ADP [cytosol] + Copper [periplasm] + H+ [cytosol] + Phosphate [cytosol]
   Genes: k141_19_64 or k141_1_12

2. Iron (II) transport via ABC system (periplasm) (FE2abcpp)
   ATP [cytosol] + Fe2+ [periplasm] + H2O [cytosol] -> ADP [cytosol] + Fe2+ [cytosol] + H+ [cytosol] + Phosphate [cytosol]
   Genes: k141_21_53 or (k141_9_207 and k141_9_208)

3. Iron (II) transport in via proton symport (periplasm) (FE2t2pp)
   Fe2+ [periplasm] + H+ [periplasm] -> Fe2+ [cytosol] + H+ [cytosol]
   Genes: k141_32_16

4. Iron transport from ferric-dicitrate via ABC system (periplasm) (FE3DCITabcpp)
   ATP [cytosol] + Fe(III)dicitrate [periplasm] + H2O [cytosol] -> ADP [cytosol] + 2 Citrate [cytosol] + Iron (Fe3+) [cytosol] + H+ [cytosol] + Phosphate [cytosol]
   Genes: k141_21_31 or k141_31_18 or k141_31_71

5. Fe-enterobactin transport via ABC system (periplasm) (FEENTERabcpp), EC 3.6.3.34
   ATP [cytosol] + Fe-enterobactin [periplasm] + H2O [cytosol] -> ADP [cytosol] + Fe-enterobactin [cytosol] + H+ [cytosol] + Phosphate [cytosol]

6. Fe-enterobactin reduction (Fe(III)-unloading) (FEENTERR1)
   FADH2 + 2 Fe-enterobactin -> 2 Enterochelin + FAD + 2 Fe2+ + 2 H+  (cytosol)

7. Enterochelin transport (secretion periplasm) (FEENTERtex)
   Enterochelin [periplasm] + H+ [periplasm] -> Enterochelin [extracellular space] + H+ [cytosol]

8. Ferroxidase (FEROpp), EC 1.16.3.1
   4 Fe2+ + 4 H+ + O2 -> 4 Iron (Fe3+) + 2 H2O  (periplasm)

9. Iron (III) transport via ABC system (periplasm to cytoplasm) (FE3abcpp), EC 3.6.3.30
   ATP [cytosol] + Iron (Fe3+) [periplasm] + H2O [cytosol] -> ADP [cytosol] + Iron (Fe3+) [cytosol] + H+ [cytosol] + Phosphate [cytosol]
   Genes: k141_25_157 or (k141_14_160 and k141_25_157)

10. Hydrogen sulfide oxidation (H2SO)
   Hydrogen sulfide + 2 O2 -> 2 H+ + Sulfate  (cytosol)
   Genes: none (spontaneous)

11. Mercury (Hg+2) ABC transporter (periplasm) (HG2abcpp)
   ATP [cytosol] + H2O [cytosol] + Mercury charged 2 [cytosol] -> ADP [cytosol] + H+ [cytosol] + Mercury charged 2 [periplasm] + Phosphate [cytosol]
   Genes: k141_19_64 or k141_1_12

12. Magnesium (Mg+2) ABC transporter (ubtake, periplasm) (MG2uabcpp), EC 3.6.3.2
   ATP [cytosol] + H2O [cytosol] + Magnesium [periplasm] -> ADP [cytosol] + H+ [cytosol] + Magnesium [cytosol] + Phosphate [cytosol]
   Genes: k141_23_13 or k141_25_86

13. Sodium proton antiporter (H:NA is 2) (periplasm) (NAt3_2pp)
   2 H+ [periplasm] + Sodium [cytosol] -> 2 H+ [cytosol] + Sodium [periplasm]
   Genes: k141_21_77

14. Sodium transport out via proton antiport (cytoplasm to periplasm) (NAt3pp)
   H+ [periplasm] + Sodium [cytosol] -> H+ [cytosol] + Sodium [periplasm]
   Genes: k141_23_10 or k141_3_15

15. Ammonia reversible transport (periplasm) (NH4tpp)
   Ammonium [periplasm] <-> Ammonium [cytosol]
   Genes: k141_3_16 (can also be spontaneous)

16. O2 transport via diffusion (periplasm) (O2tpp)
   O2 [periplasm] <-> O2 [cytosol]
   Genes: none (spontaneous)

17. Phosphate transport via ABC system (uptake, periplasm) (PIuabcpp), EC 3.6.3.27
   ATP [cytosol] + H2O [cytosol] + Phosphate [periplasm] -> ADP [cytosol] + H+ [cytosol] + 2 Phosphate [cytosol]
   Genes: (k141_11_125 and k141_11_127) or (k141_11_125 and k141_11_126 and k141_11_127) or (k141_11_124 and k141_11_125 and k141_11_126 and k141_11_127)

18. Salmochelin S4 Fe III transport via ABC system periplasm (SALCHS4FEabcpp)
   ATP [cytosol] + H2O [cytosol] + Salmochelin-S4-Fe-III [periplasm] -> ADP [cytosol] + H+ [cytosol] + Phosphate [cytosol] + Salmochelin-S4-Fe-III [cytosol]

19. Salmochelin S4 Fe III reduction Fe III unloading (SALCHS4FER1)
   FADH2 + 2 Salmochelin-S4-Fe-III -> FAD + 2 Fe2+ + 4 H+ + 2 Salmochelin-S4  (cytosol)

20. Salmochelin S4 transport secretion periplasm (SALCHS4tex)
   H+ [periplasm] + Salmochelin-S4 [periplasm] -> H+ [cytosol] + Salmochelin-S4 [extracellular space]

21. Selenite transport via diffusion, cytosol (SELTt)
   Selenite [extracellular space] <-> Selenite [cytosol]

22. Selenatenate transport via ABC system (periplasm) (SELabcpp)
   ATP [cytosol] + H2O [cytosol] + Selenate [periplasm] -> ADP [cytosol] + H+ [cytosol] + Phosphate [cytosol] + Selenate [cytosol]
   Genes: k141_14_103 or k141_14_73 or k141_25_157 or (k141_25_157 and k141_5_15)

23. SELt
   Selenate [extracellular space] <-> Selenate [cytosol]

24. Selenate transport via proton symport (periplasm) (SELtpp)
   2 H+ [periplasm] + Selenate [periplasm] -> 2 H+ [cytosol] + Selenate [cytosol]
   Genes: k141_14_103

25. Selenite ABC transporter (periplasm) (SLNTabcpp)
   ATP [cytosol] + H2O [cytosol] + Selenite [periplasm] -> ADP [cytosol] + H+ [cytosol] + Phosphate [cytosol] + Selenite [cytosol]
   Genes: k141_14_103

26. Selenite transport via proton symport (periplasm) (SLNTtpp)
   H+ [periplasm] + Selenite [periplasm] -> H+ [cytosol] + Selenite [cytosol]
   Genes: k141_14_103

27. Sulfate transport via ABC system (periplasm) (SULabcpp), EC 3.6.3.25
   ATP [cytosol] + H2O [cytosol] + Sulfate [periplasm] -> ADP [cytosol] + H+ [cytosol] + Phosphate [cytosol] + Sulfate [cytosol]
   Genes: k141_14_103 or k141_14_46 or k141_14_91 or k141_21_64 or k141_23_53 or k141_8_11 or k141_9_104 or (k141_25_157 and k141_5_15)

28. Thiosulfate transport via ABC system (periplasm) (TSULabcpp), EC 3.6.3.25
   ATP [cytosol] + H2O [cytosol] + Thiosulfate [periplasm] -> ADP [cytosol] + H+ [cytosol] + Phosphate [cytosol] + Thiosulfate [cytosol]
   Genes: k141_14_103 or k141_14_91 or k141_21_64 or k141_8_11 or k141_9_104 or (k141_25_157 and k141_5_15)

29. Cadmium (Cd+2) ABC transporter (periplasm) (CD2abcpp), EC 3.6.3.3, 3.6.3.46
   ATP [cytosol] + Cadmium [cytosol] + H2O [cytosol] -> ADP [cytosol] + Cadmium [periplasm] + H+ [cytosol] + Phosphate [cytosol]
   Genes: k141_19_64 or k141_1_12

30. Cadmium (+2) transport in via permease (no H+) (CD2tpp)
   Cadmium [periplasm] -> Cadmium [cytosol]

31. Cadmium (Cd+2) transport out via proton antiport (periplasm) (CD2t3pp)
   Cadmium [cytosol] + H+ [periplasm] -> Cadmium [periplasm] + H+ [cytosol]
   Genes: k141_25_150

32. Chloride transport out via proton antiport (2:1) (periplasm) (CLt3_2pp)
   2 Chloride [cytosol] + H+ [periplasm] -> 2 Chloride [periplasm] + H+ [cytosol]
   Genes: k141_19_75 or k141_23_29

33. Chloride ion transport in via diffusion (periplasm) (CLtipp)
   Chloride [periplasm] -> Chloride [cytosol]
   Genes: k141_19_75

34. Cobalt (Co+2) ABC transporter (periplasm) (COBALT2abcpp)
   ATP [cytosol] + Co2+ [cytosol] + H2O [cytosol] -> ADP [cytosol] + Co2+ [periplasm] + H+ [cytosol] + Phosphate [cytosol]
   Genes: k141_19_64 or k141_1_12 or (k141_11_60 and k141_31_77)

35. Cobalt II transport via ABC system periplasm I (Cobalt2abcppI)
   ATP [cytosol] + Co2+ [periplasm] + H2O [cytosol] -> ADP [cytosol] + Co2+ [cytosol] + H+ [cytosol] + Phosphate [cytosol]
   Genes: k141_21_67 or (k141_11_60 and k141_31_77)

36. Cobalt (Co+2) transport out via proton antiport (periplasm) (COBALT2t3pp)
   Co2+ [cytosol] + H+ [periplasm] -> Co2+ [periplasm] + H+ [cytosol]
   Genes: k141_25_150

37. Potassium transport in via proton symport (periplasm) (Kt2pp)
   H+ [periplasm] + Potassium [periplasm] -> H+ [cytosol] + Potassium [cytosol]
   Genes: k141_31_82 or k141_5_54

38. Potassium transport out via proton antiport (periplasm) (Kt3pp)
   H+ [periplasm] + Potassium [cytosol] -> H+ [cytosol] + Potassium [periplasm]
   Genes: k141_3_15

39. Manganese (Mn+2) transport out via proton antiport (periplasm) (MN2t3pp)
   H+ [periplasm] + Manganese [cytosol] -> H+ [cytosol] + Manganese [periplasm]
   Genes: k141_25_150

40. Manganese Mn2 transport via ABC system periplasm (MNabc_1), EC 3.6.3.35
   ATP [cytosol] + H2O [cytosol] + Manganese [periplasm] -> ADP [cytosol] + H+ [cytosol] + Manganese [cytosol] + Phosphate [cytosol]
   Genes: k141_31_18 or k141_9_207 or (k141_9_207 and k141_9_208)

41. Nickle (Ni+2) ABC transporter (periplasm) (NI2abcpp), EC 3.6.3.24
   ATP [cytosol] + H2O [cytosol] + Nickel [cytosol] -> ADP [cytosol] + H+ [cytosol] + Nickel [periplasm] + Phosphate [cytosol]
   Genes: k141_14_76 or k141_19_64 or k141_1_12

42. Nickel transport via ABC system (uptake, periplasm) (NI2uabcpp), EC 3.6.3.24
   ATP [cytosol] + H2O [cytosol] + Nickel [periplasm] -> ADP [cytosol] + H+ [cytosol] + Nickel [cytosol] + Phosphate [cytosol]
   Genes: k141_21_67 or k141_25_86 or k141_25_96 or (k141_11_60 and k141_31_77) or (k141_14_76 and k141_14_79) or (k141_25_128 and k141_25_94) or (k141_14_79 and k141_25_94 and k141_9_121) or (k141_25_128 and k141_25_94 and k141_9_121) or (k141_14_76 and k141_14_79 and k141_14_80 and k141_25_94)

43. Nickle (Ni+2) transport out via proton antiport (periplasm) (NI2t3pp)
   H+ [periplasm] + Nickel [cytosol] -> H+ [cytosol] + Nickel [periplasm]
   Genes: k141_25_150

44. Zinc (Zn+2) ABC transporter, efflux (periplasm) (ZN2abcpp), EC 3.6.3.5
   ATP [cytosol] + H2O [cytosol] + Zinc [cytosol] -> ADP [cytosol] + H+ [cytosol] + Phosphate [cytosol] + Zinc [periplasm]
   Genes: k141_19_64 or k141_1_12

45. Zinc (Zn+2) transport via ABC system (periplasm) (ZNabcpp), EC 3.6.3.5
   ATP [cytosol] + H2O [cytosol] + Zinc [periplasm] -> ADP [cytosol] + H+ [cytosol] + Phosphate [cytosol] + Zinc [cytosol]
   Genes: k141_9_207 or k141_9_61

46. Zinc (Zn+2) transport out via proton antiport (periplasm) (ZN2t3pp)
   H+ [periplasm] + Zinc [cytosol] -> H+ [cytosol] + Zinc [periplasm]
   Genes: k141_25_150